One subsystem of 2576376.3 (emmamglass/PATHGENN), a genome-scale metabolic model of Streptococcus sp. 1643: 6 reactions and 7 genes.
The model file names no subsystems; reactions are grouped by the subsystem or pathway that their identifiers have in BiGG, VMH, KEGG or MetaCyc, so a group may be only a fragment of its pathway.
The model names genes by KEGG entries, such as orn:DV701_17895. These are probably homologs, not this organism's own genes.

1. Phosphatidylglycerol:Membrane-Derived-Oligosaccharide-D-Glucose Glycerophosphotransferase, EC 2.7.8.20
   Phosphatidylglycerol + Diglucosyl-diacylglycerol ⇌ Glycerophosphoglycoglycerolipid + 1,2-Diacyl-sn-glycerol  (cytosol)
   Genes: orn:DV701_17895

2. ATP:1,2-diacylglycerol 3-phosphotransferase, EC 2.7.1.107
   ATP + 1,2-Diacyl-sn-glycerol ⇌ ADP + H+ + 1,2-diacyl-sn-glycerol 3-phosphate  (cytosol)
   Genes: jeo:JMA_07860 or apr:Apre_0330

3. UDPglucose:1,2-diacylglycerol 3-D-glucosyltransferase, EC 2.4.1.157, 2.4.1.336
   UDP-glucose + 1,2-Diacyl-sn-glycerol ⇌ Glcbeta1->3acyl2Gro + UDP  (cytosol)
   Genes: mbf:BHV42_03375

4. Acyl-Coa:1,2-Diacyl-Sn-Glycerol O-Acyltransferase, EC 2.3.1.20
   Triglyceride + CoA ⇌ Acyl-CoA + 1,2-Diacyl-sn-glycerol  (cytosol)
   Genes: rhb:NY08_4045

5. ATP:glycerol 3-phosphotransferase, EC 2.7.1.30
   Glycerol + ATP ⇌ Glycerol-3-phosphate + ADP + H+  (cytosol)
   Genes: stv:V470_09535

6. Sn-Glycerol-3-Phosphate Phosphohydrolase, EC 3.1.3.21
   Glycerol-3-phosphate + H2O → Glycerol + Phosphate  (cytosol)
   Genes: vig:BKP57_15180

Genes: orn:DV701_17895, stv:V470_09535, jeo:JMA_07860, apr:Apre_0330, mbf:BHV42_03375, vig:BKP57_15180, rhb:NY08_4045

Subsystem: Glycerolipid metabolism